One subsystem of Path2Models BMID000000141498, a genome-scale metabolic model of Stenotrophomonas maltophilia JV3: 5 reactions and 9 genes.
The model assigns no subsystems; reactions are grouped by the KEGG pathway of their KEGG reaction, so a group may be only a fragment of its pathway. Arrows are two-way because the pipeline did not curate directions.

reaction | equation | compartment | EC | gene rule | PMID
(S)-3-Hydroxybutanoyl-CoA hydro-lyase | H2O + crotonoyl-CoA(4-) ⇌ (S)-3-hydroxybutanoyl-CoA(4-) | intracellular | 4.2.1.-, 4.2.1.116, 4.2.1.17, 4.2.1.55 | BurJV3_3012 or BurJV3_1307 | -
4-Nitrophenyl phosphate phosphohydrolase | H2O + 4-nitrophenyl phosphate ⇌ H(+) + 4-nitrophenolate + phosphate | intracellular | 3.1.3.1, 3.1.3.2, 3.1.3.41 | BurJV3_1542 or BurJV3_2652 or BurJV3_2923 or BurJV3_3675 or BurJV3_0036 | -
Anthranilate,NADH:oxygen oxidoreductase (1,2-hydroxylating, deaminating, decarboxylating) | 3 H(+) + NADH(2-) + anthranilate + dioxygen ⇌ CO(2) + NH4(+) + catechol + NAD(+) | intracellular | 1.14.12.1 | BurJV3_0988 | -
Anthranilate,NADPH:oxygen oxidoreductase (1,2-hydroxylating, deaminating, decarboxylating) | 3 H(+) + anthranilate + dioxygen + NADPH ⇌ CO(2) + NH4(+) + catechol + NADP(+) | intracellular | 1.14.12.1 | BurJV3_0988 | -
Acylamide aminohydrolase | H2O + benzamide ⇌ NH4(+) + benzoate | intracellular | 3.5.1.13, 3.5.1.4, 3.5.5.1 | BurJV3_0792 | -

Genes: BurJV3_3012, BurJV3_1307, BurJV3_1542, BurJV3_2652, BurJV3_2923, BurJV3_3675, BurJV3_0036, BurJV3_0988, BurJV3_0792

Subsystem: Aminobenzoate degradation